Pantothenate and CoA biosynthesis in Gardnerella vaginalis
Subsystem of 2702.465 (emmamglass/bacterialvaginosis_interactions), a genome-scale metabolic model of Gardnerella vaginalis. It holds 4 reactions and 3 genes.
The model file names no subsystems; reactions are grouped by the subsystem or pathway that their identifiers have in BiGG, VMH, KEGG or MetaCyc, so a group may be only a fragment of its pathway.
Gene identifiers with a prefix, such as gvg:HMPREF0421_21225, appear to be sequence matches in KEGG and can belong to other species.

1. CoA:apo-[acyl-carrier-protein] pantetheinephosphotransferase, EC 2.7.8.-, 2.7.8.7
   apo-ACP + CoA <-> Adenosine 3-5-bisphosphate + ACP  (cytosol)
   Genes: gvg:HMPREF0421_21225

2. Pantetheine-Phosphate Adenylyltransferase, EC 2.7.7.3
   Phosphopantetheine + ATP -> PPi + Dephospho-CoA  (cytosol)
   Genes: gvh:HMPREF9231_0402

3. Dephospho-Coa Kinase, EC 2.7.1.24
   Dephospho-CoA + ATP -> ADP + CoA + H+  (cytosol)
   Genes: gva:HMPREF0424_0605

4. (R)-pantetheine amidohydrolase, EC 3.5.1.92
   H2O + Pantetheine <-> Cysteamine + PAN  (cytosol)

Genes: gvg:HMPREF0421_21225, gva:HMPREF0424_0605, gvh:HMPREF9231_0402